A KEGG organism pathway
Organism: Mycoplasmopsis californica HAZ160_1 (Prokaryotes > Bacteria > Mycoplasmatota > Mycoplasmopsis)
Derived from the reference map by orthology, which does not show that the pathway is active here.
Only part of this genome's gene assignments is listed here.

[Genes]
* glyA (MCAL160_0269): glycine hydroxymethyltransferase [K00600; EC 2.1.2.1]

Name of this pathway: Folate transport and metabolism - Mycoplasmopsis californica HAZ160_1
KEGG pathway mcm04981
Class: Organismal Systems > Digestive system
